One subsystem of EMBL GEMs Aerococcus viridans CCUG4311, a genome-scale metabolic model of Aerococcus viridans CCUG4311: 6 reactions and 5 genes.
The model file names no subsystems; reactions are grouped by the subsystem or pathway that their identifiers have in BiGG, VMH, KEGG or MetaCyc, so a group may be only a fragment of its pathway.

1. Arabinose reductase, EC 1.1.1.2, 1.1.1.21
   L-Arabinose + H+ + NADPH <=> NADP+ + L Arabinitol  (cytosol)
   Genes: AWM76_RS01380 [WP_003142291_1]

2. Glyoxalate carboligase, EC 4.1.1.47
   2 Glyoxylate + H+ => CO2 + 2 Hydroxy 3 oxopropanoate  (cytosol)
   Genes: spxB [WP_003143519_1]

3. 2 hydroxy 3 oxopropionate reductase  NAD, EC 1.1.1, 1.1.1.60
   (R)-Glycerate + NAD+ <=> H+ + NADH + 2 Hydroxy 3 oxopropanoate  (cytosol)

4. Methyl cis aconitase
   2-Methylcitrate <=> Methylisocitrate  (cytosol)
   Genes: AWM76_RS01345 [WP_003142302_1]

5. Maltodextrin glucosidase  dextrin
   2 H2O + Dextrin => 2 D-Glucose  (cytosol)
   Genes: dexB [WP_003142666_1]

6. Salicin 6 phosphate glucohydrolase, EC 3.2.1.86
   H2O + Salicin 6-phosphate => D-Glucose 6-phosphate + 2 Hydroxymethyl phenol  (cytosol)
   Genes: AWM76_RS10250 [WP_003142375_1]

Subsystem: Carbohydrates and related molecules